D-Glutamine and D-glutamate metabolism in Weissella ceti
Subsystem of KBase model GCF_000750535.1, a genome-scale metabolic model of Weissella ceti. It holds 3 reactions and 3 genes.
The model file names no subsystems; reactions are grouped by the subsystem or pathway that their identifiers have in BiGG, VMH, KEGG or MetaCyc, so a group may be only a fragment of its pathway.

reaction | equation | compartment | EC | gene rule | PMID
rxn02286_c0: UDP-N-acetylmuramate:L-alanine ligase (ADP-forming) | ATP + L-Alanine + UDP-MurNAc -> ADP + Phosphate + H+ + UDP-N-acetylmuramoyl-L-alanine | cytosol | 6.3.2.8 | WS105_RS02770 | -
rxn02008_c0: UDP-N-acetylmuramoyl-L-alanine:D-glutamate ligase(ADP-forming) | ATP + D-Glutamate + UDP-N-acetylmuramoyl-L-alanine -> ADP + Phosphate + H+ + UDP-N-acetylmuramoyl-L-alanyl-D-glutamate | cytosol | 6.3.2.9 | WS105_RS01725 | -
rxn00193_c0: glutamate racemase | L-Glutamate <-> D-Glutamate | cytosol | 5.1.1.3 | WS105_RS02410 | -

Genes: WS105_RS02770, WS105_RS01725, WS105_RS02410